Terpenoid backbone biosynthesis in Salmonella enterica subsp enterica serovar Dublin str 3246
Subsystem of AGORA2 Salmonella enterica subsp enterica serovar Dublin str 3246, a genome-scale metabolic model of Salmonella enterica subsp enterica serovar Dublin str 3246, version 2.01. It holds 15 reactions and 9 genes.

- Glyceraldehyde 3-phosphate + H+ + Pyruvate => CO2 + 1-deoxy-D-xylulose 5-phosphate in the cytosol. 1-deoxy-D-xylulose 5-phosphate synthase (EC 4.1.3.37), encoded by 909945.3.448.peg.
- 1-deoxy-D-xylulose 5-phosphate + H+ + NADPH <=> 2-C-methyl-D-erythritol 4-phosphate + NADP+ in the cytosol. 1-deoxy-D-xylulose reductoisomerase, reversible (EC 1.1.1.267), encoded by SD3246_RS08885.
- 2-C-methyl-D-erythritol 4-phosphate + CTP + H+ => 4-(cytidine 5-diphospho)-2-C-methyl-D-erythritol + Diphosphate in the cytosol. 2-C-methyl-D-erythritol 4-phosphate cytidylyltransferase (EC 2.7.7.60), encoded by SD3246_RS21495.
- 4-(cytidine 5-diphospho)-2-C-methyl-D-erythritol + ATP => 2-phospho-4-(cytidine 5-diphospho)-2-C-methyl-D-erythritol + ADP + H+ in the cytosol. 4-(cytidine 5-diphospho)-2-C-methyl-D-erythritol kinase (EC 2.7.1.148), encoded by SD3246_RS14325.
- 2-phospho-4-(cytidine 5-diphospho)-2-C-methyl-D-erythritol => 2-C-methyl-D-erythritol 2,4-cyclodiphosphate + CMP in the cytosol. 2-C-methyl-D-erythritol 2,4-cyclodiphosphate synthase (EC 4.6.1.12), encoded by SD3246_RS21490.
- 2-C-methyl-D-erythritol 2,4-cyclodiphosphate + NADH => 1-hydroxy-2-methyl-2-(E)-butenyl 4-diphosphate + H2O + NAD+ in the cytosol. 2C-methyl-D-erythritol 2,4 cyclodiphosphate dehydratase (EC 1.17.7.1), encoded by SD3246_RS19990.
- 1-hydroxy-2-methyl-2-(E)-butenyl 4-diphosphate + H+ + NADH => Dimethylallyl diphosphate + H2O + NAD+ in the cytosol. 1-hydroxy-2-methyl-2-(E)-butenyl 4-diphosphate reductase (dmpp) (EC 1.17.1.2), encoded by SD3246_RS08060.
- 1-hydroxy-2-methyl-2-(E)-butenyl 4-diphosphate + H+ + NADPH <=> Dimethylallyl diphosphate + H2O + NADP+ in the cytosol. 4-hydroxy-3-methylbut-2-enyl diphosphate reductase (NADP), reversible (EC 1.17.1.2), encoded by SD3246_RS08060.
- 1-hydroxy-2-methyl-2-(E)-butenyl 4-diphosphate + H+ + NADH => H2O + Isopentenyl diphosphate + NAD+ in the cytosol. 1-hydroxy-2-methyl-2-(E)-butenyl 4-diphosphate reductase (ipdp) (EC 1.17.1.2), encoded by SD3246_RS08060.
- 2-trans,6-trans,10-trans-geranylgeranyl diphosphate(3-) + Isopentenyl diphosphate => all-trans-Pentaprenyl diphosphate + Diphosphate in the cytosol. geranylgeranyltranstransferase (EC 2.5.1.81), encoded by SD3246_RS23285.
- Isopentenyl diphosphate + all-trans-Pentaprenyl diphosphate => all-trans-Hexaprenyl diphosphate + Diphosphate in the cytosol. trans-pentaprenyltranstransferase (EC 2.5.1.90), encoded by SD3246_RS23285.
- all-trans-Hexaprenyl diphosphate + Isopentenyl diphosphate => all-trans-Heptaprenyl diphosphate + Diphosphate in the cytosol. trans-hexaprenyltranstransferase (EC 2.5.1.30), encoded by SD3246_RS23285.
- all-trans-Heptaprenyl diphosphate + Isopentenyl diphosphate => all-trans-Octaprenyl diphosphate + Diphosphate in the cytosol. all-trans-Heptaprenyltransferase (EC 2.5.1.90), encoded by SD3246_RS23285.
- 1-hydroxy-2-methyl-2-(E)-butenyl 4-diphosphate + H+ + NADPH => H2O + Isopentenyl diphosphate + NADP+ in the cytosol. isopentenyl-diphosphateNAD(P)+ oxidoreductase (EC 1.17.1.2), encoded by SD3246_RS08060.
- 4-hydroxybenzoate + all-trans-Nonaprenyl diphosphate; solanesyl diphosphate <=> Nonaprenyl-4-hydroxybenzoate + Diphosphate in the cytosol. solanesyl-diphosphate:4-hydroxybenzoate nonaprenyltransferase, encoded by SD3246_RS27465.

Genes: SD3246_RS14325, SD3246_RS08060, SD3246_RS08885, 909945.3.448.peg, SD3246_RS23285, SD3246_RS19990, SD3246_RS21490, SD3246_RS21495, SD3246_RS27465